Histidine metabolism - Salmonella enterica subsp. enterica serovar Typhimurium 14028S
KEGG pathway seo00340
Organism: Salmonella enterica subsp. enterica serovar Typhimurium 14028S (Prokaryotes > Bacteria > Enterobacteria > Salmonella)
Genes are placed on KEGG's reference pathway by orthology. The organism may not use every step.
Class: Metabolism > Amino acid metabolism

## Histidine biosynthesis, PRPP => histidine (module M00026, complete in this genome)
1) 5-Phospho-alpha-D-ribose 1-diphosphate <=> 1-(5-Phospho-D-ribosyl)-ATP. 1-(5-Phospho-D-ribosyl)-ATP + Diphosphate <=> ATP + 5-Phospho-alpha-D-ribose 1-diphosphate (R01071, EC 2.4.2.17). Catalysed by ATP phosphoribosyltransferase: hisG (STM14_2565).
2) 1-(5-Phospho-D-ribosyl)-ATP => Phosphoribosyl-AMP. 1-(5-Phospho-D-ribosyl)-ATP + H2O <=> Phosphoribosyl-AMP + Diphosphate (R04035, EC 3.6.1.31). Catalysed by phosphoribosyl-AMP cyclohydrolase / phosphoribosyl-ATP pyrophosphohydrolase: hisI (STM14_2572).
3) Phosphoribosyl-AMP => 5-(5-Phospho-D-ribosylaminoformimino)-1-(5-phosphoribosyl)-imidazole-4-carboxamide. Phosphoribosyl-AMP + H2O <=> 5-(5-Phospho-D-ribosylaminoformimino)-1-(5-phosphoribosyl)-imidazole-4-carboxamide (R04037, EC 3.5.4.19). Catalysed by phosphoribosyl-AMP cyclohydrolase / phosphoribosyl-ATP pyrophosphohydrolase: hisI.
4) 5-(5-Phospho-D-ribosylaminoformimino)-1-(5-phosphoribosyl)-imidazole-4-carboxamide <=> N-(5'-Phospho-D-1'-ribulosylformimino)-5-amino-1-(5''-phospho-D-ribosyl)-4-imidazolecarboxamide (R04640, EC 5.3.1.16). Catalysed by phosphoribosylformimino-5-aminoimidazole carboxamide ribotide isomerase: hisA (STM14_2570).
5) N-(5'-Phospho-D-1'-ribulosylformimino)-5-amino-1-(5''-phospho-D-ribosyl)-4-imidazolecarboxamide => D-erythro-1-(Imidazol-4-yl)glycerol 3-phosphate. N-(5'-Phospho-D-1'-ribulosylformimino)-5-amino-1-(5''-phospho-D-ribosyl)-4-imidazolecarboxamide + L-Glutamine <=> D-erythro-1-(Imidazol-4-yl)glycerol 3-phosphate + 1-(5'-Phosphoribosyl)-5-amino-4-imidazolecarboxamide + L-Glutamate (R04558, EC 4.3.2.10). Catalysed by imidazole glycerol-phosphate synthase subunit HisF: hisF (STM14_2571); imidazole glycerol-phosphate synthase subunit HisH: hisH (STM14_2569).
6) D-erythro-1-(Imidazol-4-yl)glycerol 3-phosphate => 3-(Imidazol-4-yl)-2-oxopropyl phosphate. D-erythro-1-(Imidazol-4-yl)glycerol 3-phosphate <=> 3-(Imidazol-4-yl)-2-oxopropyl phosphate + H2O (R03457, EC 4.2.1.19). Catalysed by imidazoleglycerol-phosphate dehydratase / histidinol-phosphatase: hisB (STM14_2568).
7) 3-(Imidazol-4-yl)-2-oxopropyl phosphate <=> L-Histidinol phosphate. L-Histidinol phosphate + 2-Oxoglutarate <=> 3-(Imidazol-4-yl)-2-oxopropyl phosphate + L-Glutamate (R03243, EC 2.6.1.9). Catalysed by histidinol-phosphate aminotransferase: hisC (STM14_2567).
8) L-Histidinol phosphate => L-Histidinol. L-Histidinol phosphate + H2O <=> L-Histidinol + Orthophosphate (R03013, EC 3.1.3.15). Catalysed by imidazoleglycerol-phosphate dehydratase / histidinol-phosphatase: hisB.
9) L-Histidinol => L-Histidinal. L-Histidinol + NAD+ <=> L-Histidinal + NADH + H+ (R03012, EC 1.1.1.23). Catalysed by histidinol dehydrogenase: hisD (STM14_2566).
10) L-Histidinal => L-Histidine. L-Histidinal + H2O + NAD+ <=> L-Histidine + NADH + H+ (R01163, EC 1.1.1.23). Catalysed by histidinol dehydrogenase: hisD.

## Histidine degradation, histidine => N-formiminoglutamate => glutamate (module M00045, partly present)
1) L-Histidine => Urocanate. L-Histidine <=> Urocanate + Ammonia (R01168, EC 4.3.1.3). Catalysed by histidine ammonia-lyase: hutH (STM14_0917).
2) Urocanate => 4-Imidazolone-5-propanoate. Reaction R02914. No gene is listed for this step.
3) 4-Imidazolone-5-propanoate => N-Formimino-L-glutamate. 4-Imidazolone-5-propanoate + H2O <=> N-Formimino-L-glutamate (R02288, EC 3.5.2.7). Catalysed by imidazolonepropionase: hutI (STM14_0913).
4) N-Formimino-L-glutamate => N-Formyl-L-glutamate. Reaction R02286. No gene is listed for this step.
5) N-Formyl-L-glutamate => L-Glutamate. Reaction R00525. No gene is listed for this step.
- Alternative to steps 4-5: N-Formimino-L-glutamate => L-Glutamate. N-Formimino-L-glutamate + H2O <=> L-Glutamate + Formamide (R02285, EC 3.5.3.8). Catalysed by formiminoglutamase: hutG (STM14_0914).

## Modules complete in this genome
- Histidine biosynthesis, PRPP => histidine (M00026)
